De Novo Triacylglycerol Biosynthesis TG(20:3(8Z,11Z,14Z)/24:0/22:5(7Z,10Z,13Z,16Z,19Z)) (PW162428)

Organism: Bos taurus
Category: Metabolic
Propagated by homology from PW036152

Description:
A triglyceride (TG, triacylglycerol, TAG, or triacylglyceride) is an ester derived from glycerol and three fatty acids. Triglycerides are the main constituents of body fat in humans and other animals, as well as vegetable fat. They are also present in the blood to enable the bidirectional transference of adipose fat and blood glucose from the liver, and are a major component of human skin oils. (Wikipedia) De novo biosynthesis of triglycerides is also known as the phosphatidic acid pathway, and it is mainly associated with the liver and adipose tissue. All membrane-localized enzymes are coloured dark green in the image. First, dihydroxyacetone phosphate (or glycerone phosphate) from glycolysis is used by the cytosolic enzyme glycerol-3-phosphate dehydrogenase [NAD(+)] to synthesize sn-glycerol 3-phosphate. Second, the mitochondrial outer membrane enzyme glycerol-3-phosphate acyltransferase esterifies an acyl-group to the sn-1 position of sn-glycerol 3-phosphate to form 1-acyl-sn-glycerol 3-phosphate (lysophosphatidic acid or LPA). The next three steps are localized to the endoplasmic reticulum membrane. The enzyme 1-acyl-sn-glycerol-3-phosphate acyltransferase converts LPA into phosphatidic acid (1,2-diacyl-sn-glycerol 3-phosphate) by esterifying an acyl-group to the sn-2 position of the glycerol backbone. Next, magnesium-dependent phosphatidate phosphatase catalyzes the conversion of phosphatidic acid into diacylglycerol. Last, the enzyme diacylglycerol O-acyltransferase synthesizes triacylglycerol from diacylglycerol and a fatty acyl-CoA.

Reactions among these elements:
1. Dihydroxyacetone phosphate + NADH => Glycerol 3-phosphate + NAD; catalysed by Glycerol-3-phosphate dehydrogenase [NAD(+)], cytoplasmic (GPD1)
2. Dihomo-γ-Linolenoyl-CoA + Glycerol 3-phosphate => Coenzyme A + LysoPA(20:3(8Z,11Z,14Z)/0:0); catalysed by Glycerol-3-phosphate acyltransferase (GNPAT)
3. LysoPA(20:3(8Z,11Z,14Z)/0:0) + Tetracosanoyl-CoA   => Coenzyme A + PA(20:3(8Z,11Z,14Z)/24:0); catalysed by 1-Acyl-sn-glycerol-3-phosphate acyltransferase (AGPAT1)
4. PA(20:3(8Z,11Z,14Z)/24:0) + Water => DG(20:3(8Z,11Z,14Z)/24:0/0:0) + Phosphate; catalysed by Phosphatidate phosphatase
5. DG(20:3(8Z,11Z,14Z)/24:0/0:0) + Clupanodonoyl-CoA => TG(20:3(8Z,11Z,14Z)/24:0/22:5(7Z,10Z,13Z,16Z,19Z)) + Coenzyme A; catalysed by Diacylglycerol O-acyltransferase

Proteins:
Glycerol-3-phosphate dehydrogenase [NAD(+)], cytoplasmic (GPD1, Q5EA88)

Metabolites:
Clupanodonoyl-CoA; Coenzyme A; DG(20:3(8Z,11Z,14Z)/24:0/0:0); Dihomo-γ-Linolenoyl-CoA; Dihydroxyacetone phosphate; Glycerol 3-phosphate; Hydrogen Ion; LysoPA(20:3(8Z,11Z,14Z)/0:0); NAD; NADH; PA(20:3(8Z,11Z,14Z)/24:0); Phosphate; Tetracosanoyl-CoA  ; TG(20:3(8Z,11Z,14Z)/24:0/22:5(7Z,10Z,13Z,16Z,19Z)); Water